Pathway: Xylene degradation - Brucella canis HSK A52141
KEGG pathway bsk00622
Organism: Brucella canis HSK A52141 (Prokaryotes > Bacteria > Alphaproteobacteria > Brucella)
The steps and any description are KEGG's general ones. This genome's genes are matched to them by orthology.
Class: Metabolism > Xenobiotics biodegradation and metabolism

Reactions
4-Methylcatechol => 2-Hydroxy-5-methyl-cis,cis-muconic semialdehyde. 4-Methylcatechol + Oxygen <=> 2-Hydroxy-5-methyl-cis,cis-muconic semialdehyde (R05295, EC 1.13.11.2). Catalysed by catechol 2,3-dioxygenase: BCA52141_I0371.
2,3-Dihydroxytoluene => 2-Hydroxy-6-keto-2,4-heptadienoate. 2,3-Dihydroxytoluene + Oxygen <=> 2-Hydroxy-6-keto-2,4-heptadienoate (R04089, EC 1.13.11.2). Catalysed by catechol 2,3-dioxygenase: BCA52141_I0371.
